Transport, extracellular in Clostridium chauvoei JF4335
Subsystem of EMBL GEMs Clostridium chauvoei JF4335, a genome-scale metabolic model of Clostridium chauvoei JF4335. It holds 37 reactions and 22 genes.
The model file names no subsystems; reactions are grouped by the subsystem or pathway that their identifiers have in BiGG, VMH, KEGG or MetaCyc, so a group may be only a fragment of its pathway.

- Acetaldehyde [extracellular space] ⇌ Acetaldehyde [cytosol]. Acetaldehyde reversible transport, spontaneous (no gene).
- L-Alanine [extracellular space] + H+ [extracellular space] ⇌ L-Alanine [cytosol] + H+ [cytosol]. L alanine reversible transport via proton symport, encoded by BTM20_RS09060 [WP_079481454_1].
- L-Alanine [extracellular space] + Sodium [extracellular space] → L-Alanine [cytosol] + Sodium [cytosol]. Alanine-Sodium symporter, encoded by BTM20_RS05540 [WP_079481252_1].
- Butyrate (n-C4:0) [extracellular space] + H+ [extracellular space] ⇌ Butyrate (n-C4:0) [cytosol] + H+ [cytosol]. Butyrate transport via proton symport, reversible, no gene assigned.
- Benzoate [extracellular space] ⇌ Benzoate [cytosol]. Benzoate transport (diffusion), spontaneous (no gene).
- 1,5-Diaminopentane [cytosol] + H+ [extracellular space] + L-Lysine [extracellular space] → H+ [cytosol] + L-Lysine [cytosol] + 1,5-Diaminopentane [extracellular space]. Lysine/Cadaverine antiporter, no gene assigned.
- CO2 [extracellular space] ⇌ CO2 [cytosol]. CO2 transporter via diffusion, spontaneous (no gene).
- Deoxyadenosine [extracellular space] + H+ [extracellular space] → Deoxyadenosine [cytosol] + H+ [cytosol]. Deoxyadenosine transport in via proton symport, encoded by BTM20_RS00665 [WP_021876760_1].
- Deoxycytidine [extracellular space] + H+ [extracellular space] → Deoxycytidine [cytosol] + H+ [cytosol]. Deoxycytidine transport in via proton symport, encoded by BTM20_RS00665 [WP_021876760_1] or BTM20_RS11125 [WP_079481575_1].
- H+ [extracellular space] + D-Lactate [extracellular space] ⇌ H+ [cytosol] + D-Lactate [cytosol]. D lactate transport via proton symport, encoded by BTM20_RS02515 [WP_079481070_1].
- ATP [cytosol] + H2O [cytosol] + Deoxyribose [extracellular space] → ADP [cytosol] + H+ [cytosol] + Phosphate [cytosol] + Deoxyribose [cytosol]. Deoxyribose transport via ABC system, encoded by rbsD [WP_021875045_1] and BTM20_RS07225 [WP_021875646_1] and BTM20_RS04220 [WP_079481177_1] and rbsB [WP_079481178_1].
- Deoxyuridine [extracellular space] + H+ [extracellular space] → Deoxyuridine [cytosol] + H+ [cytosol]. Deoxyuridine transport in via proton symport, encoded by BTM20_RS00665 [WP_021876760_1].
- Ethanolamine [extracellular space] ⇌ Ethanolamine [cytosol]. Ethanolamine transport via diffusion  extracellular, no gene assigned.
- L-Fucose [extracellular space] + H+ [extracellular space] ⇌ L-Fucose [cytosol] + H+ [cytosol]. L-fucose transport via proton symport, no gene assigned.
- D-Glyceraldehyde [extracellular space] ⇌ D-Glyceraldehyde [cytosol]. Glyceraldehyde facilitated diffusion, no gene assigned.
- Guanine [extracellular space] + H+ [extracellular space] → Guanine [cytosol] + H+ [cytosol]. Guanine reversible transport via proton symport, encoded by WP_079481309.1 or BTM20_RS09500 [WP_079481484_1].
- H2O [extracellular space] ⇌ H2O [cytosol]. H2O transport via diffusion, spontaneous (no gene).
- Hydrogen sulfide [extracellular space] ⇌ Hydrogen sulfide [cytosol]. H2St, spontaneous (no gene).
- H+ [extracellular space] + Hypoxanthine [extracellular space] → H+ [cytosol] + Hypoxanthine [cytosol]. Hypoxanthine reversible transport via proton symport, encoded by WP_079481309.1 or BTM20_RS09500 [WP_079481484_1].
- H+ [extracellular space] + Potassium [extracellular space] → H+ [cytosol] + Potassium [cytosol]. Potassium reversible transport  via proton symport, encoded by BTM20_RS08480 [WP_021875895_1] or (BTM20_RS08480 [WP_021875895_1] and BTM20_RS08485 [WP_079481430_1]).
- H+ [extracellular space] + Lactose [extracellular space] ⇌ H+ [cytosol] + Lactose [cytosol]. Lactose transport via proton symport, no gene assigned.
- H+ [extracellular space] + L-Lysine [extracellular space] → H+ [cytosol] + L-Lysine [cytosol]. L lysine reversible transport via proton symport, encoded by BTM20_RS01545 [WP_021877023_1].
- Nicotinate [extracellular space] → Nicotinate [cytosol]. Nicotinic acid transport, no gene assigned.
- Sodium [cytosol] + H+ [extracellular space] → H+ [cytosol] + Sodium [extracellular space]. Sodium proton antiporter  HNA is 11, encoded by BTM20_RS12775 [WP_021874692_1] or BTM20_RS00505 [WP_079481011_1].
- Ammonium [extracellular space] ⇌ Ammonium [cytosol]. Ammonia reversible transport, spontaneous (no gene).
- Nitric oxide [extracellular space] ⇌ Nitric oxide [cytosol]. NO transport (diffusion), no gene assigned.
- O2 [extracellular space] ⇌ O2 [cytosol]. O2 transport  diffusion, spontaneous (no gene).
- Sodium [extracellular space] + L-Proline [extracellular space] → Sodium [cytosol] + L-Proline [cytosol]. Na+/Proline-L symporter, encoded by BTM20_RS03920 [WP_021874989_1].
- Ornithine [cytosol] + Putrescine [extracellular space] ⇌ Putrescine [cytosol] + Ornithine [extracellular space]. Putrescine/ornithine antiporter, encoded by BTM20_RS07605 [WP_021875723_1] or potE [WP_021876387_1].
- H+ [extracellular space] + Putrescine [extracellular space] → H+ [cytosol] + Putrescine [cytosol]. Putrescine transport in via proton symport, reversible, encoded by potE [WP_021876387_1].
- Sodium [extracellular space] + L-Serine [extracellular space] → Sodium [cytosol] + L-Serine [cytosol]. L-serine via sodium symport, encoded by sstT [WP_021876830_1].
- Spermidine [cytosol] + H+ [extracellular space] → H+ [cytosol] + Spermidine [extracellular space]. Spermidine transport out via proton antiport, encoded by WP_021875714.1.
- L Sorbose [extracellular space] ⇌ L Sorbose [cytosol]. L sorbose reversible transport, no gene assigned.
- H+ [extracellular space] + Succinate [extracellular space] ⇌ H+ [cytosol] + Succinate [cytosol]. Succinate transport via proton symport, no gene assigned.
- Sodium [extracellular space] + L-Threonine [extracellular space] → Sodium [cytosol] + L-Threonine [cytosol]. L-threonine  via sodium symport, encoded by sstT [WP_021876830_1].
- Uracil [extracellular space] ⇌ Uracil [cytosol]. Uracil transport via facilated diffusion, encoded by WP_079481207.1.
- H+ [extracellular space] + Uridine [extracellular space] → H+ [cytosol] + Uridine [cytosol]. Uridine transport in via proton symport, encoded by BTM20_RS00665 [WP_021876760_1] or BTM20_RS11125 [WP_079481575_1].